2-Oxocarboxylic acid metabolism - Serratia liquefaciens
KEGG pathway slq01210
Organism: Serratia liquefaciens (Prokaryotes > Bacteria > Enterobacteria > Serratia)
Derived from the reference map by orthology, which does not show that the pathway is active here.
Only part of this genome's gene assignments is listed here.
Class: Pathway map

## Valine/isoleucine biosynthesis, pyruvate => valine / 2-oxobutanoate => isoleucine (module M00019, complete in this genome)
1) Pyruvate => (S)-2-Acetolactate. (S)-2-Acetolactate + CO2 <=> 2 Pyruvate (R00226, EC 2.2.1.6). Catalysed by acetolactate synthase I/II/III large subunit: M495_03030, M495_03100, M495_16915, M495_17685, M495_20660, M495_23840; acetolactate synthase I/III small subunit: M495_03025, ilvH (M495_03105); acetolactate synthase II small subunit: ilvM (M495_23835).
2) (S)-2-Acetolactate <=> 3-Hydroxy-3-methyl-2-oxobutanoic acid (R05071, EC 1.1.1.86). Catalysed by ketol-acid reductoisomerase: M495_23805.
3) 3-Hydroxy-3-methyl-2-oxobutanoic acid => (R)-2,3-Dihydroxy-3-methylbutanoate. (R)-2,3-Dihydroxy-3-methylbutanoate + NADP+ <=> 3-Hydroxy-3-methyl-2-oxobutanoic acid + NADPH + H+ (R04440, EC 1.1.1.86). Catalysed by ketol-acid reductoisomerase: M495_23805.
Alternative to steps 2-3: (S)-2-Acetolactate => (R)-2,3-Dihydroxy-3-methylbutanoate. (R)-2,3-Dihydroxy-3-methylbutanoate + NADP+ <=> (S)-2-Acetolactate + NADPH + H+ (R04439, EC 1.1.1.86). Catalysed by ketol-acid reductoisomerase: M495_23805.
4) (R)-2,3-Dihydroxy-3-methylbutanoate => 3-Methyl-2-oxobutanoic acid. (R)-2,3-Dihydroxy-3-methylbutanoate <=> 3-Methyl-2-oxobutanoic acid + H2O (R04441, EC 4.2.1.9). Catalysed by dihydroxy-acid dehydratase: M495_02895, M495_23825.
5) 3-Methyl-2-oxobutanoic acid <=> L-Valine. L-Valine + 2-Oxoglutarate <=> 3-Methyl-2-oxobutanoic acid + L-Glutamate (R01214, EC 2.6.1.42). Catalysed by branched-chain amino acid aminotransferase: M495_23830.
6) New starting compound: 2-Oxobutanoate => (S)-2-Aceto-2-hydroxybutanoate. Pyruvate + 2-Oxobutanoate <=> (S)-2-Aceto-2-hydroxybutanoate + CO2 (R08648, EC 2.2.1.6). Catalysed by acetolactate synthase I/II/III large subunit: M495_03030, M495_03100, M495_16915, M495_17685, M495_20660, M495_23840; acetolactate synthase I/III small subunit: M495_03025, ilvH; acetolactate synthase II small subunit: ilvM.
7) (S)-2-Aceto-2-hydroxybutanoate <=> (R)-3-Hydroxy-3-methyl-2-oxopentanoate (R05069, EC 1.1.1.86). Catalysed by ketol-acid reductoisomerase: M495_23805.
8) (R)-3-Hydroxy-3-methyl-2-oxopentanoate => (R)-2,3-Dihydroxy-3-methylpentanoate. (R)-2,3-Dihydroxy-3-methylpentanoate + NADP+ <=> (R)-3-Hydroxy-3-methyl-2-oxopentanoate + NADPH + H+ (R05068, EC 1.1.1.86). Catalysed by ketol-acid reductoisomerase: M495_23805.
9) (R)-2,3-Dihydroxy-3-methylpentanoate => (S)-3-Methyl-2-oxopentanoic acid. (R)-2,3-Dihydroxy-3-methylpentanoate <=> (S)-3-Methyl-2-oxopentanoic acid + H2O (R05070, EC 4.2.1.9). Catalysed by dihydroxy-acid dehydratase: M495_02895, M495_23825.
10) (S)-3-Methyl-2-oxopentanoic acid <=> L-Isoleucine. L-Isoleucine + 2-Oxoglutarate <=> (S)-3-Methyl-2-oxopentanoic acid + L-Glutamate (R02199, EC 2.6.1.42). Catalysed by branched-chain amino acid aminotransferase: M495_23830.

## Citrate cycle, first carbon oxidation, oxaloacetate => 2-oxoglutarate (module M00010, complete in this genome)
1) Oxaloacetate + Acetyl-CoA => Citrate. Citrate + CoA <=> Acetyl-CoA + H2O + Oxaloacetate (R00351, EC 2.3.3.1). Catalysed by citrate synthase: gltA (M495_05680).
2) Citrate => Isocitrate. Citrate <=> cis-Aconitate + H2O (R01325, EC 4.2.1.3). Catalysed by aconitate hydratase: M495_13250; aconitate hydratase 2 / 2-methylisocitrate dehydratase: M495_20890. Then: Isocitrate <=> cis-Aconitate + H2O (R01900, EC 4.2.1.3). Catalysed by aconitate hydratase: M495_13250; aconitate hydratase 2 / 2-methylisocitrate dehydratase: M495_20890. Alternatively: Citrate <=> Isocitrate (R01324, EC 4.2.1.3). Catalysed by aconitate hydratase: M495_13250; aconitate hydratase 2 / 2-methylisocitrate dehydratase: M495_20890.
3) Isocitrate => 2-Oxoglutarate. Isocitrate + NADP+ <=> Oxalosuccinate + NADPH + H+ (R01899, EC 1.1.1.42). Catalysed by isocitrate dehydrogenase: M495_09920. Then: Oxalosuccinate <=> 2-Oxoglutarate + CO2 (R00268, EC 1.1.1.42). Catalysed by isocitrate dehydrogenase: M495_09920. Alternatively: Isocitrate + NADP+ <=> 2-Oxoglutarate + CO2 + NADPH + H+ (R00267, EC 1.1.1.42). Catalysed by isocitrate dehydrogenase: M495_09920.

## Ornithine biosynthesis, glutamate => ornithine (module M00028, complete in this genome)
1) L-Glutamate => N-Acetyl-L-glutamate. Acetyl-CoA + L-Glutamate <=> CoA + N-Acetyl-L-glutamate (R00259, EC 2.3.1.1). Catalysed by amino-acid N-acetyltransferase: M495_19900.
2) N-Acetyl-L-glutamate => N-Acetyl-L-glutamate 5-phosphate. ATP + N-Acetyl-L-glutamate <=> ADP + N-Acetyl-L-glutamate 5-phosphate (R02649, EC 2.7.2.8). Catalysed by acetylglutamate kinase: M495_23985.
3) N-Acetyl-L-glutamate 5-phosphate => N-Acetyl-L-glutamate 5-semialdehyde. N-Acetyl-L-glutamate 5-semialdehyde + Orthophosphate + NADP+ <=> N-Acetyl-L-glutamate 5-phosphate + NADPH + H+ (R03443, EC 1.2.1.38). Catalysed by N-acetyl-gamma-glutamyl-phosphate reductase: M495_23990.
4) N-Acetyl-L-glutamate 5-semialdehyde => N-Acetylornithine. N-Acetylornithine + 2-Oxoglutarate <=> N-Acetyl-L-glutamate 5-semialdehyde + L-Glutamate (R02283, EC 2.6.1.11). Catalysed by acetylornithine/N-succinyldiaminopimelate aminotransferase: argD (M495_23105).
5) N-Acetylornithine => L-Ornithine. N-Acetylornithine + H2O <=> Acetate + L-Ornithine (R00669, EC 3.5.1.16). Catalysed by acetylornithine deacetylase: M495_23995.

## Leucine biosynthesis, 2-oxoisovalerate => 2-oxoisocaproate (module M00432, complete in this genome)
1) 3-Methyl-2-oxobutanoic acid + Acetyl-CoA => alpha-Isopropylmalate. alpha-Isopropylmalate + CoA <=> Acetyl-CoA + 3-Methyl-2-oxobutanoic acid + H2O (R01213, EC 2.3.3.13). Catalysed by 2-isopropylmalate synthase: M495_03085, M495_09010.
2) alpha-Isopropylmalate => (2R,3S)-3-Isopropylmalate. alpha-Isopropylmalate <=> 2-Isopropylmaleate + H2O (R03968, EC 4.2.1.33). Catalysed by 3-isopropylmalate/(R)-2-methylmalate dehydratase large subunit: M495_03075; 3-isopropylmalate/(R)-2-methylmalate dehydratase small subunit: leuD (M495_03070). Then: (2R,3S)-3-Isopropylmalate <=> 2-Isopropylmaleate + H2O (R04001, EC 4.2.1.33). Catalysed by 3-isopropylmalate/(R)-2-methylmalate dehydratase large subunit: M495_03075; 3-isopropylmalate/(R)-2-methylmalate dehydratase small subunit: leuD.
3) (2R,3S)-3-Isopropylmalate => 4-Methyl-2-oxopentanoate. (2R,3S)-3-Isopropylmalate + NAD+ <=> (2S)-2-Isopropyl-3-oxosuccinate + NADH + H+ (R04426, EC 1.1.1.85). Catalysed by 3-isopropylmalate dehydrogenase: M495_03080. Then: 4-Methyl-2-oxopentanoate + CO2 <=> (2S)-2-Isopropyl-3-oxosuccinate (R01652). Non-enzymatic.

## Pyruvate oxidation, pyruvate => acetyl-CoA (module M00307, complete in this genome)
1) Pyruvate + Thiamin diphosphate => 2-(alpha-Hydroxyethyl)thiamine diphosphate. Pyruvate + Thiamin diphosphate <=> 2-(alpha-Hydroxyethyl)thiamine diphosphate + CO2 (R00014, EC 1.2.4.1, 2.2.1.6). Catalysed by pyruvate dehydrogenase E1 component: aceE (M495_20910); acetolactate synthase I/II/III large subunit: M495_03030, M495_03100, M495_16915, M495_17685, M495_20660, M495_23840; acetolactate synthase I/III small subunit: M495_03025, ilvH; acetolactate synthase II small subunit: ilvM.
2) 2-(alpha-Hydroxyethyl)thiamine diphosphate + Enzyme N6-(lipoyl)lysine <=> [Dihydrolipoyllysine-residue acetyltransferase] S-acetyldihydrolipoyllysine + Thiamin diphosphate (R03270, EC 1.2.4.1). Catalysed by pyruvate dehydrogenase E1 component: aceE.
3) [Dihydrolipoyllysine-residue acetyltransferase] S-acetyldihydrolipoyllysine => Acetyl-CoA + Enzyme N6-(dihydrolipoyl)lysine. Acetyl-CoA + Enzyme N6-(dihydrolipoyl)lysine <=> CoA + [Dihydrolipoyllysine-residue acetyltransferase] S-acetyldihydrolipoyllysine (R02569, EC 2.3.1.12). Catalysed by pyruvate dehydrogenase E2 component (dihydrolipoyllysine-residue acetyltransferase): aceF (M495_20905).
Alternative to steps 1-3: Pyruvate => Acetyl-CoA. Pyruvate + CoA + NAD+ <=> Acetyl-CoA + CO2 + NADH + H+ (R00209, EC 1.2.1.104). Catalysed by pyruvate dehydrogenase E1 component: aceE; dihydrolipoyl dehydrogenase: M495_20900, M495_23960; pyruvate dehydrogenase E2 component (dihydrolipoyllysine-residue acetyltransferase): aceF. Alternatively: 2 Reduced ferredoxin + Acetyl-CoA + CO2 + 2 H+ <=> 2 Oxidized ferredoxin + Pyruvate + CoA (R01196, EC 1.2.7.1). Catalysed by pyruvate-ferredoxin/flavodoxin oxidoreductase: M495_12970. Alternatively: Pyruvate + CoA + Oxidized flavodoxin <=> Acetyl-CoA + CO2 + Reduced flavodoxin (R10866, EC 1.2.8.1). Catalysed by pyruvate-ferredoxin/flavodoxin oxidoreductase: M495_12970.
4) Enzyme N6-(dihydrolipoyl)lysine => Enzyme N6-(lipoyl)lysine. Enzyme N6-(dihydrolipoyl)lysine + NAD+ <=> Enzyme N6-(lipoyl)lysine + NADH + H+ (R07618, EC 1.8.1.4). Catalysed by dihydrolipoyl dehydrogenase: M495_20900, M495_23960.

## Ectoine biosynthesis, aspartate => ectoine (module M00033, partly present)
1) L-Aspartate => 4-Phospho-L-aspartate. ATP + L-Aspartate <=> ADP + 4-Phospho-L-aspartate (R00480, EC 2.7.2.4). Catalysed by aspartate kinase: M495_22555.
2) 4-Phospho-L-aspartate => L-Aspartate 4-semialdehyde. L-Aspartate 4-semialdehyde + Orthophosphate + NADP+ <=> 4-Phospho-L-aspartate + NADPH + H+ (R02291, EC 1.2.1.11). Catalysed by aspartate-semialdehyde dehydrogenase: M495_23420.
3) L-Aspartate 4-semialdehyde => L-2,4-Diaminobutanoate. L-Glutamate + L-Aspartate 4-semialdehyde <=> 2-Oxoglutarate + L-2,4-Diaminobutanoate (R06977, EC 2.6.1.76). Catalysed by diaminobutyrate-2-oxoglutarate transaminase: M495_11990.
4) L-2,4-Diaminobutanoate => N(gamma)-Acetyldiaminobutyrate. Reaction R06978.
5) N(gamma)-Acetyldiaminobutyrate => Ectoine. Reaction R06979.

## Isoleucine biosynthesis, pyruvate => 2-oxobutanoate (module M00535, partly present)
1) Pyruvate => (R)-2-Methylmalate. Reaction R07399.
2) (R)-2-Methylmalate => 2-Methylmaleate. (R)-2-Methylmalate <=> 2-Methylmaleate + H2O (R03896, EC 4.2.1.35). Catalysed by 3-isopropylmalate/(R)-2-methylmalate dehydratase large subunit: M495_03075; 3-isopropylmalate/(R)-2-methylmalate dehydratase small subunit: leuD.
3) 2-Methylmaleate => D-erythro-3-Methylmalate. 2-Methylmaleate + H2O <=> D-erythro-3-Methylmalate (R03898, EC 4.2.1.35). Catalysed by 3-isopropylmalate/(R)-2-methylmalate dehydratase large subunit: M495_03075; 3-isopropylmalate/(R)-2-methylmalate dehydratase small subunit: leuD.
4) D-erythro-3-Methylmalate => 2-Oxobutanoate. 2-Oxobutanoate + CO2 + NADH + H+ <=> D-erythro-3-Methylmalate + NAD+ (R00994, EC 1.1.1.85). Catalysed by 3-isopropylmalate dehydrogenase: M495_03080.

## Further reactions
2-Oxoglutarate <=> L-Glutamate. L-Alanine + 2-Oxoglutarate <=> Pyruvate + L-Glutamate (R00258, EC 2.6.1.2). Catalysed by alanine-synthesizing transaminase: M495_17010.
Links 2-Oxoglutarate + L-Phenylalanine and L-Glutamate + Phenylpyruvate. L-Phenylalanine + 2-Oxoglutarate <=> Phenylpyruvate + L-Glutamate (R00694, EC 2.6.1.1). Catalysed by aspartate aminotransferase: M495_08165.
Links 2-Oxoglutarate + L-Tyrosine and L-Glutamate + 3-(4-Hydroxyphenyl)pyruvate. L-Tyrosine + 2-Oxoglutarate <=> 3-(4-Hydroxyphenyl)pyruvate + L-Glutamate (R00734, EC 2.6.1.1). Catalysed by aspartate aminotransferase: M495_08165.
2-Oxoglutarate => Succinyl-CoA. 2-Oxoglutarate + CoA + NAD+ <=> Succinyl-CoA + CO2 + NADH + H+ (R08549, EC 1.2.1.105). Catalysed by 2-oxoglutarate dehydrogenase E1 component: M495_05705; dihydrolipoyl dehydrogenase: M495_20900, M495_23960; 2-oxoglutarate dehydrogenase E2 component (dihydrolipoamide succinyltransferase): M495_05710.
2-Oxoadipate => Glutaryl-CoA. 2-Oxoadipate + CoA + NAD+ <=> Glutaryl-CoA + CO2 + NADH + H+ (R01933, EC 1.2.1.-). Catalysed by dihydrolipoyl dehydrogenase: M495_20900, M495_23960; 2-oxoglutarate dehydrogenase E2 component (dihydrolipoamide succinyltransferase): M495_05710.
(S)-2-Acetolactate => (R)-Acetoin. (S)-2-Acetolactate <=> (R)-Acetoin + CO2 (R02948, EC 4.1.1.5). Catalysed by acetolactate decarboxylase: M495_17690.
3-Methyl-2-oxobutanoic acid => 2-Methylpropanoyl-CoA. 3-Methyl-2-oxobutanoic acid + CoA + NAD+ <=> 2-Methylpropanoyl-CoA + CO2 + NADH + H+ (R01210, EC 1.2.1.25). Catalysed by dihydrolipoyl dehydrogenase: M495_20900, M495_23960.
2-Oxobutanoate <=> (S)-2-Aminobutanoate. (S)-2-Aminobutanoate + 2-Oxoglutarate <=> 2-Oxobutanoate + L-Glutamate (R10991, EC 2.6.1.42). Catalysed by branched-chain amino acid aminotransferase: M495_23830.
(S)-3-Methyl-2-oxopentanoic acid => (S)-2-Methylbutanoyl-CoA. (S)-3-Methyl-2-oxopentanoic acid + CoA + NAD+ <=> (S)-2-Methylbutanoyl-CoA + CO2 + NADH + H+ (R03171, EC 1.2.1.25). Catalysed by dihydrolipoyl dehydrogenase: M495_20900, M495_23960.
Oxaloacetate <=> L-Aspartate. L-Aspartate + 2-Oxoglutarate <=> Oxaloacetate + L-Glutamate (R00355, EC 2.6.1.1). Catalysed by aspartate aminotransferase: M495_08165.
alpha-Isopropylmalate => (2R,3S)-3-Isopropylmalate. (2R,3S)-3-Isopropylmalate <=> alpha-Isopropylmalate (R10170, EC 4.2.1.33). Catalysed by 3-isopropylmalate/(R)-2-methylmalate dehydratase large subunit: M495_03075; 3-isopropylmalate/(R)-2-methylmalate dehydratase small subunit: leuD.
(2R,3S)-3-Isopropylmalate => 4-Methyl-2-oxopentanoate. (2R,3S)-3-Isopropylmalate + NAD+ <=> 4-Methyl-2-oxopentanoate + CO2 + NADH + H+ (R10052, EC 1.1.1.85). Catalysed by 3-isopropylmalate dehydrogenase: M495_03080.
4-Methyl-2-oxopentanoate <=> L-Leucine. L-Leucine + 2-Oxoglutarate <=> 4-Methyl-2-oxopentanoate + L-Glutamate (R01090, EC 2.6.1.42). Catalysed by branched-chain amino acid aminotransferase: M495_23830.
4-Methyl-2-oxopentanoate => 3-Methylbutanoyl-CoA. 4-Methyl-2-oxopentanoate + CoA + NAD+ <=> 3-Methylbutanoyl-CoA + CO2 + NADH + H+ (R01651, EC 1.2.1.25). Catalysed by dihydrolipoyl dehydrogenase: M495_20900, M495_23960.
2-(2'-Methylthio)ethylmalic acid <=> 3-(2'-Methylthio)ethylmalic acid (R08620, EC 4.2.1.170). Catalysed by 3-isopropylmalate/(R)-2-methylmalate dehydratase large subunit: M495_03075.
Links 2-Oxo-5-methylthiopentanoic acid and Homomethionine. 2-Oxo-5-methylthiopentanoic acid + L-Amino acid <=> Homomethionine + 2-Oxo acid (R08622, EC 2.6.1.-). Catalysed by branched-chain amino acid aminotransferase: M495_23830.
2-(3'-Methylthio)propylmalic acid <=> 3-(3'-Methylthio)propylmalic acid (R08624, EC 4.2.1.170). Catalysed by 3-isopropylmalate/(R)-2-methylmalate dehydratase large subunit: M495_03075.
Links 2-Oxo-6-methylthiohexanoic acid and Dihomomethionine. 2-Oxo-6-methylthiohexanoic acid + L-Amino acid <=> Dihomomethionine + 2-Oxo acid (R08626, EC 2.6.1.-). Catalysed by branched-chain amino acid aminotransferase: M495_23830.
2-(4'-Methylthio)butylmalic acid <=> 3-(4'-Methylthio)butylmalic acid (R08628, EC 4.2.1.170). Catalysed by 3-isopropylmalate/(R)-2-methylmalate dehydratase large subunit: M495_03075.
2-(5'-Methylthio)pentylmalic acid <=> 3-(5'-Methylthio)pentylmalic acid (R08634, EC 4.2.1.170). Catalysed by 3-isopropylmalate/(R)-2-methylmalate dehydratase large subunit: M495_03075.
2-(6'-Methylthio)hexylmalic acid <=> 3-(6'-Methylthio)hexylmalic acid (R08641, EC 4.2.1.170). Catalysed by 3-isopropylmalate/(R)-2-methylmalate dehydratase large subunit: M495_03075.
2-(7'-Methylthio)heptylmalic acid <=> 3-(7'-Methylthio)heptylmalic acid (R08645, EC 4.2.1.170). Catalysed by 3-isopropylmalate/(R)-2-methylmalate dehydratase large subunit: M495_03075.

## Modules complete in this genome
Valine/isoleucine biosynthesis, pyruvate => valine / 2-oxobutanoate => isoleucine (M00019)
Ornithine biosynthesis, glutamate => ornithine (M00028)
Citrate cycle, first carbon oxidation, oxaloacetate => 2-oxoglutarate (M00010)
Citrate cycle, second carbon oxidation, 2-oxoglutarate => oxaloacetate (M00011)
Leucine biosynthesis, 2-oxoisovalerate => 2-oxoisocaproate (M00432)
Pyruvate oxidation, pyruvate => acetyl-CoA (M00307)
